A KEGG organism pathway
Organism: Rickettsia conorii subsp. heilongjiangensis (Prokaryotes > Bacteria > Alphaproteobacteria > Rickettsia)
Genes are placed on KEGG's reference pathway by orthology. The organism may not use every step.
Only part of this genome's gene assignments is listed here.

Genes
  Rh054_04860: preprotein translocase subunit SecA [K03070; EC 7.4.2.8]
  secD (Rh054_04935): preprotein translocase subunit SecD [K03072]
  secE (Rh054_01035): preprotein translocase subunit SecE [K03073]
  secF (Rh054_00920): preprotein translocase subunit SecF [K03074]
  secG (Rh054_00665): preprotein translocase subunit SecG [K03075]
  secY (Rh054_05435): preprotein translocase subunit SecY [K03076]
  Rh054_01245: signal recognition particle protein [K03106; EC 3.6.5.4]
  tatA (Rh054_06355): sec-independent protein translocase protein TatA [K03116]
  Rh054_02245: type IV secretion system ATPase VirB11 [K03196; EC 7.4.2.8]
  Rh054_00830: type IV secretion system ATPase VirB4 [K03199; EC 7.4.2.8]
  Rh054_06635: virB4 protein precursor [K03199; EC 7.4.2.8]
  Rh054_02250: type IV secretion system component VirD4 [K03205; EC 7.4.2.8]
  yajC (Rh054_04930): preprotein translocase subunit YajC [K03210]
  Rh054_01745: outer membrane protein tolC precursor [K12340]

The pathway described above: Bacterial secretion system - Rickettsia conorii subsp. heilongjiangensis
KEGG pathway rhe03070
Class: Environmental Information Processing > Membrane transport
